AGORA2 Streptococcus mutans S1B: Unassigned
Organism: Streptococcus mutans S1B
4 reactions and 9 genes.

reaction | equation | compartment | EC | gene rule | PMID
OAADC: Oxaloacetate Decarboxylase | H+ + Oxaloacetate → CO2 + Pyruvate | cytosol | 1.1.1.38, 1.1.1.40, 4.1.1.-, 4.1.1.3 | SMU102_RS01925 or SMU102_RS01895 or SMU102_RS01900 or (WP_019321222.1 or SMU102_RS06880) | -
r0339: ATP:(R)-Glycerate 3-Phosphotransferase Ec:2.7.1.31 | ATP + D-glycerate → 3-Phospho-D-glycerate + ADP + H+ | cytosol | 2.7.1.31 | (WP_002264088.1 or SMU102_RS08610) or SMU102_RS06960 | -
r0422: Isocitrate:NADP+ Oxidoreductase (Decarboxylating) Ec:1.1.1.42 | Isocitrate + NADP+ ⇌ oxalatosuccinate(3-) + H+ + NADPH | cytosol | 1.1.1.42 | SMU102_RS07740 | -
r0082: Oxalosuccinate:NADP+ Oxidoreductase (Decarboxylating) Ec:1.1.1.42 | oxalatosuccinate(3-) + H+ → 2-Oxoglutarate + CO2 | cytosol | 1.1.1.42 | SMU102_RS07740 | -

Genes: SMU102_RS01925, SMU102_RS01895, SMU102_RS01900, WP_019321222.1, SMU102_RS06880, SMU102_RS07740, WP_002264088.1, SMU102_RS08610, SMU102_RS06960